One subsystem of recon (ImNotaGit/MTA), a genome-scale metabolic model of Homo sapiens: 30 reactions and 28 genes.

- H+ + (S)-Methylmalonyl-CoA → CO2 + Propanoyl-CoA in the cytosol. Methylmalonyl-CoA decarboxylase (EC 4.1.1.41, 4.1.1.9), encoded by MLYCD.
- H+ + (S)-Methylmalonyl-CoA → CO2 + Propanoyl-CoA in the peroxisome. Methylmalonyl-CoA decarboxylase, peroxisomal (EC 4.1.1.41, 4.1.1.9), encoded by MLYCD.
- 2-Oxoglutarate + L-Valine ⇌ 3-Methyl-2-oxobutanoate + L-Glutamate in the cytosol. valine transaminase (EC 2.6.1.42, 2.6.1.6), encoded by BCAT1.
- 2-Oxoglutarate + L-Leucine ⇌ 4-Methyl-2-oxopentanoate + L-Glutamate in the cytosol. leucine transaminase (EC 2.6.1.42, 2.6.1.6, 2.6.1.67), encoded by BCAT1.
- 2-Oxoglutarate + L-Isoleucine ⇌ (S)-3-Methyl-2-oxopentanoate + L-Glutamate in the cytosol. isoleucine transaminase (EC 2.6.1.42), encoded by BCAT1.
- 2-Methylprop-2-enoyl-CoA + H2O ⇌ (S)-3-Hydroxyisobutyryl-CoA in the mitochondrion. 3-hydroxyacyl-CoA dehydratase (3-hydroxyisobutyryl-CoA) (mitochondria) (EC 4.2.1.17), encoded by (ECHS1) or (HADHA) and (HADHB).
- (S)-3-Hydroxyisobutyryl-CoA + H2O → 3-Hydroxy-2-methylpropanoate + CoA + H+ in the mitochondrion. 3-hydroxyisobutyryl-CoA hydrolase, mitochondrial (EC 3.1.2.4), no gene assigned.
- 3-Hydroxy-2-methylpropanoate + NAD+ ⇌ 2-Methyl-3-oxopropanoate + H+ + NADH in the mitochondrion. 3-hydroxyisobutyrate dehydrogenase, mitochondrial (EC 1.1.1.31), encoded by HIBADH.
- 2-Methyl-3-oxopropanoate + CoA + NAD+ → H+ + (R)-Methylmalonyl-CoA + NADH in the mitochondrion. malonate-semialdehyde dehydrogenase (acetylating), mitochondrial (EC 1.2.1.18), no gene assigned.
- (R)-Methylmalonyl-CoA ⇌ (S)-Methylmalonyl-CoA in the mitochondrion. methylmalonyl-CoA epimerase/racemase (EC 5.1.99.1), encoded by MCEE.
- H+ + (S)-Methylmalonyl-CoA → CO2 + Propanoyl-CoA in the mitochondrion. Methylmalonyl-CoA decarboxylase, mitochondrial (EC 4.1.1.41, 4.1.1.9), encoded by MLYCD.
- 2-Methyl-3-acetoacetyl-CoA + CoA ⇌ Acetyl-CoA + Propanoyl-CoA in the mitochondrion. acetyl-CoA C-acetyltransferase, mitochondrial (EC 2.3.1.16, 2.3.1.9), encoded by ACAT1.
- ATP + Bicarbonate + Propanoyl-CoA → ADP + H+ + (S)-Methylmalonyl-CoA + Phosphate in the mitochondrion. Propionyl-CoA carboxylase, mitochondrial (EC 6.4.1.3), encoded by PCCB and PCCA.
- (R)-Methylmalonyl-CoA ⇌ Succinyl-CoA in the mitochondrion. methylmalonyl-CoA mutase (EC 5.4.99.2), encoded by MMUT.
- Acetoacetate + Succinyl-CoA ⇌ Acetoacetyl-CoA + Succinate in the mitochondrion. 3-oxoacid CoA-transferase (EC 2.8.3.5), encoded by (OXCT1) or (OXCT2).
- 2-Methyl-3-oxopropanoate + L-Glutamate ⇌ L-3-Amino-isobutanoate + 2-Oxoglutarate in the mitochondrion. L-3-aminoisobutyrate transaminase, mitochondrial (EC 2.6.1.40), encoded by (ABAT) or (ABAT).
- 2-Oxoglutarate + L-Valine ⇌ 3-Methyl-2-oxobutanoate + L-Glutamate in the mitochondrion. valine transaminase, mitochondiral, encoded by BCAT2.
- 3-Methyl-2-oxobutanoate + CoA + NAD+ → CO2 + Isobutyryl-CoA + NADH in the mitochondrion. 2-oxoisovalerate dehydrogenase (acylating; 3-methyl-2-oxobutanoate), mitochondrial (EC 1.2.1.25), encoded by (DBT) and (BCKDHB and BCKDHA) and (DLD) or (DBT) and (DLD) and (BCKDHB and BCKDHA).
- FAD + Isobutyryl-CoA → 2-Methylprop-2-enoyl-CoA + FADH2 in the mitochondrion. acyl-CoA dehydrogenase (isobutyryl-CoA), mitochondrial (EC 1.3.8, 1.3.99.3), encoded by (ACADM) or (ACAD8).
- 2-Oxoglutarate + L-Leucine ⇌ 4-Methyl-2-oxopentanoate + L-Glutamate in the mitochondrion. leucine transaminase, mitochondrial (EC 2.6.1.42, 2.6.1.6, 2.6.1.67), encoded by BCAT2.
- 4-Methyl-2-oxopentanoate + CoA + NAD+ → CO2 + Isovaleryl-CoA + NADH in the mitochondrion. 2-oxoisovalerate dehydrogenase (acylating; 4-methyl-2-oxopentaoate), mitochondrial (EC 1.2.1, 1.2.1.25), encoded by (DBT) and (BCKDHB and BCKDHA) and (DLD) or (DBT) and (DLD) and (BCKDHB and BCKDHA).
- FAD + Isovaleryl-CoA → 3-Methylbut-2-enoyl-CoA + FADH2 in the mitochondrion. acyl-CoA dehydrogenase (isovaleryl-CoA), mitochondrial (EC 1.3.8.4, 1.3.8.7, 1.3.99.10), encoded by IVD.
- 3-Methylbut-2-enoyl-CoA + ATP + Bicarbonate ⇌ 3-Methylglutaconyl-CoA + ADP + H+ + Phosphate in the mitochondrion. methylcrotonoyl-CoA carboxylase, mitochondrial (EC 6.4.1.4), encoded by MCCC1 and MCCC2.
- 3-Methylglutaconyl-CoA + H2O ⇌ Hydroxymethylglutaryl-CoA in the mitochondrion. methylglutaconyl-CoA hydratase (reversible), mitochondrial (EC 4.2.1.18), encoded by AUH.
- 2-Oxoglutarate + L-Isoleucine ⇌ (S)-3-Methyl-2-oxopentanoate + L-Glutamate in the mitochondrion. isoleucine transaminase, mitochondrial (EC 2.6.1.42), encoded by BCAT2.
- (S)-3-Methyl-2-oxopentanoate + CoA + NAD+ → 2-Methylbutanoyl-CoA + CO2 + NADH in the mitochondrion. 2-oxoisovalerate dehydrogenase (acylating; 3-methyl-2-oxopentanoate), mitochondrial (EC 1.2.1, 1.2.1.25), encoded by (DBT) and (BCKDHB and BCKDHA) and (DLD) or (DBT) and (DLD) and (BCKDHB and BCKDHA).
- 2-Methylbutanoyl-CoA + FAD → trans-2-Methylbut-2-enoyl-CoA + FADH2 in the mitochondrion. acyl-CoA dehydrogenase (2-methylbutanoyl-CoA), mitochondrial (EC 1.3.99.3), encoded by (ACADSB) or (ACADM).
- trans-2-Methylbut-2-enoyl-CoA + H2O ⇌ (S)-3-Hydroxy-2-methylbutyryl-CoA in the mitochondrion. 2-Methylprop-2-enoyl-CoA (2-Methylbut-2-enoyl-CoA), mitochondrial (EC 4.2.1.17), encoded by (ECHS1) or (HADHA) and (HADHB).
- (S)-3-Hydroxy-2-methylbutyryl-CoA + NAD+ ⇌ 2-Methyl-3-acetoacetyl-CoA + H+ + NADH in the mitochondrion. 3-hydroxyacyl-CoA dehydrogenase (2-Methylacetoacetyl-CoA), mitochondrial (EC 1.1.1.178, 1.1.1.35), encoded by HSD17B10.
- 2-Methyl-3-oxopropanoate + CoA + NAD+ → CO2 + NADH + Propanoyl-CoA in the mitochondrion. methylmalonate-semialdehyde dehydrogenase (EC 1.2.1.27), encoded by ALDH6A1.

Subsystem: Valine, Leucine, and Isoleucine Metabolism